Pyruvate metabolism in Lacticaseibacillus casei DSM 20011 = JCM 1134 = ATCC 393
Subsystem of 219334.4 (emmamglass/ProbioticsAndWomensHealth), a genome-scale metabolic model of Lacticaseibacillus casei DSM 20011 = JCM 1134 = ATCC 393. It holds 11 reactions and 20 genes.
The model file names no subsystems; reactions are grouped by the subsystem or pathway that their identifiers have in BiGG, VMH, KEGG or MetaCyc, so a group may be only a fragment of its pathway.
Gene identifiers with a prefix, such as ahd:AI20_11335, appear to be sequence matches in KEGG and can belong to other species.

reaction | equation | compartment | EC | gene rule | PMID
Glyoxalase Ii | (R)-S-Lactoylglutathione + H2O ⇌ D-Lactate + GSH + H+ | cytosol | 3.1.2.6 | ahd:AI20_11335 or ocm:CBP12_05615 or avt:NCTC3438_01297 | -
(R)-S-Lactoylglutathione methylglyoxal-lyase (isomerizing) | (R)-S-Lactoylglutathione ⇌ 2-Oxopropanal + GSH | cytosol | 4.4.1.5 | nph:NP_2650A | -
D-Lactate Dehydrogenase | NAD + D-Lactate ⇌ NADH + Pyruvate + H+ | cytosol | 1.1.1.28 | lpq:AF91_02980 or lcs:LCBD_0654 or lrl:LC705_00155 | -
NTP:pyruvate O2-phosphotransferase | NTP + Pyruvate ⇌ NDP + Phosphoenolpyruvate + H+ | cytosol | 2.7.1.40 | lrh:LGG_01375 | -
Pyruvate Formate Lyase | CoA + Pyruvate ⇌ Acetyl-CoA + Formate | cytosol | 2.3.1.54 | laca:LAC1533_2156 or lpj:JDM1_2087 or lrh:LGG_01421 | -
Pyruvate:oxygen 2-oxidoreductase (phosphorylating) | O2 + Phosphate + Pyruvate + H+ → Acetylphosphate + CO2 + H2O2 | cytosol | 1.2.3.3 | lro:LOCK900_1777 or lrl:LC705_00518 or lro:LOCK900_2106 | -
Acylphosphatase | H2O + Acetylphosphate → Acetate + Phosphate + H+ | cytosol | 3.6.1.7 | lrl:LC705_01706 | -
Ppdk | ATP + Phosphate + Pyruvate → PPi + AMP + Phosphoenolpyruvate + 2 H+ | cytosol | 2.7.9.1 | lrh:LGG_02351 | -
L-Lactate Dehydrogenase (Ferricytochrome) | 2 Cytochrome c3+ + L-Lactate ⇌ 2 Cytochrome c2+ + Pyruvate + 2 H+ | cytosol | 1.1.2.3 | spiu:SPICUR_03650 | -
'malic' enzyme | NAD + L-Malate ⇌ NADH + CO2 + Pyruvate | cytosol | 1.1.1.38, 1.1.1.39 | cac:CA_C1589 | -
Oxaloacetate Carboxy-Lyase (Pyruvate-Forming) | Oxaloacetate + H+ → CO2 + Pyruvate | cytosol | 1.1.1.38, 1.1.1.40, 4.1.1.112 | lrl:LC705_01900 or hmi:soil367_10505 | -